PHAs Metabolism in Pseudomonas putida KT2440
Subsystem of iJN746 (federatedcloud/DouglasMetabolicModels), a genome-scale metabolic model of Pseudomonas putida KT2440. It holds 27 reactions and 5 genes.

1. 3 Hydroxyacyl ACPCoA Transacylase
   R 3 Hydroxydecanoyl acyl carrier protein + Coenzyme A ⇌ acyl carrier protein + R Hydroxydecanoyl CoA  (cytosol)
   Genes: PP_1408

2. 3 Hydroxyacyl ACPCoA Transacylase
   R 3 Hydroxydodecanoyl acyl carrier protein + Coenzyme A ⇌ acyl carrier protein + R 3 Hydroxydodecanoyl CoA  (cytosol)
   Genes: PP_1408

3. 3 Hydroxyacyl ACPCoA Transacylase
   R 3 hydroxy cis dodec 5 enoyl acyl carrier protein + Coenzyme A ⇌ acyl carrier protein + R Hydroxydodecanoyl 5 en CoA  (cytosol)
   Genes: PP_1408

4. 3 Hydroxyacyl ACPCoA Transacylase
   R 3 Hydroxytetradecanoyl acyl carrier protein + Coenzyme A ⇌ acyl carrier protein + R 3 hydroxytetradecanoyl coa  (cytosol)
   Genes: PP_1408

5. 3 Hydroxyacyl ACPCoA Transacylase
   R 3 hydroxy cis myristol 7 eoyl acyl carrier protein + Coenzyme A ⇌ acyl carrier protein + R 3 hydroxy cis myristol 7 eoyl CoA  (cytosol)
   Genes: PP_1408

6. 3 Hydroxyacyl ACPCoA Transacylase
   R 3 Hydroxyhexanoyl acyl carrier protein + Coenzyme A ⇌ acyl carrier protein + R Hydroxyhexanoyl CoA  (cytosol)
   Genes: PP_1408

7. 3 Hydroxyacyl ACPCoA Transacylase
   R 3 Hydroxyoctanoyl acyl carrier protein + Coenzyme A ⇌ acyl carrier protein + R Hydroxyoctanoyl CoA  (cytosol)
   Genes: PP_1408

8. Poly 3 hydroxyalkanoate polymerase
   R Hydroxyoctanoyl CoA + Medium chain length Polyhydroxyalkanoate growing R → C80 Medium chain length Polyhydroxyalkanoate + Coenzyme A  (cytosol)
   Genes: PP_5003 or PP_5005 or PP_5003

9. Poly 3 hydroxyalkanoate depolymerase
   C80 Medium chain length Polyhydroxyalkanoate + Coenzyme A → R Hydroxyoctanoyl CoA + Medium chain length Polyhydroxyalkanoate growing R  (cytosol)
   Genes: PP_5004

10. 3R 3 Hydroxyacyl CoANADP oxidoreductase, EC 1.1.1.36
   3 Oxooctanoyl CoA + H + Nicotinamide adenine dinucleotide phosphate reduced ⇌ R Hydroxyoctanoyl CoA + Nicotinamide adenine dinucleotide phosphate  (cytosol)
   Genes: PP_1914

11. Poly 3 hydroxyalkanoate polymerase
   R Hydroxydecanoyl CoA + Medium chain length Polyhydroxyalkanoate growing R → C100 Medium chain length Polyhydroxyalkanoate + Coenzyme A  (cytosol)
   Genes: PP_5003 or PP_5005

12. Poly 3 hydroxyalkanoate depolymerase
   C100 Medium chain length Polyhydroxyalkanoate + Coenzyme A → R Hydroxydecanoyl CoA + Medium chain length Polyhydroxyalkanoate growing R  (cytosol)
   Genes: PP_5004

13. 3R 3 Hydroxyacyl CoANADP oxidoreductase, EC 1.1.1.36
   3 Oxodecanoyl CoA + H + Nicotinamide adenine dinucleotide phosphate reduced ⇌ R Hydroxydecanoyl CoA + Nicotinamide adenine dinucleotide phosphate  (cytosol)
   Genes: PP_1914

14. Poly 3 hydroxyalkanoate polymerase
   R 3 Hydroxydodecanoyl CoA + Medium chain length Polyhydroxyalkanoate growing R → C120 Medium chain length Polyhydroxyalkanoate + Coenzyme A  (cytosol)
   Genes: PP_5003 or PP_5005

15. Poly 3 hydroxyalkanoate depolymerase
   C120 Medium chain length Polyhydroxyalkanoate + Coenzyme A → R 3 Hydroxydodecanoyl CoA + Medium chain length Polyhydroxyalkanoate growing R  (cytosol)
   Genes: PP_5004

16. R Hydroxyacyl CoANADP oxidoreductase, EC 1.1.1.36
   3 Oxododecanoyl CoA + H + Nicotinamide adenine dinucleotide phosphate reduced ⇌ R 3 Hydroxydodecanoyl CoA + Nicotinamide adenine dinucleotide phosphate  (cytosol)
   Genes: PP_1914

17. Poly 3 hydroxyalkanoate polymerase
   R Hydroxydodecanoyl 5 en CoA + Medium chain length Polyhydroxyalkanoate growing R → C121 Medium chain length Polyhydroxyalkanoate + Coenzyme A  (cytosol)
   Genes: PP_5005 or PP_5003

18. Poly 3 hydroxyalkanoate depolymerase
   C121 Medium chain length Polyhydroxyalkanoate + Coenzyme A → R Hydroxydodecanoyl 5 en CoA + Medium chain length Polyhydroxyalkanoate growing R  (cytosol)
   Genes: PP_5004

19. Poly 3 hydroxyalkanoate polymerase
   R 3 hydroxytetradecanoyl coa + Medium chain length Polyhydroxyalkanoate growing R → C140 Medium chain length Polyhydroxyalkanoate + Coenzyme A  (cytosol)
   Genes: PP_5003 or PP_5005

20. Poly 3 hydroxyalkanoate depolymerase
   C140 Medium chain length Polyhydroxyalkanoate + Coenzyme A → R 3 hydroxytetradecanoyl coa + Medium chain length Polyhydroxyalkanoate growing R  (cytosol)
   Genes: PP_5004

21. 3R 3 Hydroxyacyl CoANADP oxidoreductase, EC 1.1.1.36
   3 Oxotetradecanoyl CoA + H + Nicotinamide adenine dinucleotide phosphate reduced ⇌ R 3 hydroxytetradecanoyl coa + Nicotinamide adenine dinucleotide phosphate  (cytosol)
   Genes: PP_1914

22. Poly 3 hydroxyalkanoate polymerase
   R 3 hydroxy cis myristol 7 eoyl CoA + Medium chain length Polyhydroxyalkanoate growing R → C141 Medium chain length Polyhydroxyalkanoate + Coenzyme A  (cytosol)
   Genes: PP_5003 or PP_5005

23. Poly 3 hydroxyalkanoate depolymerase
   C141 Medium chain length Polyhydroxyalkanoate + Coenzyme A → R 3 hydroxy cis myristol 7 eoyl CoA + Medium chain length Polyhydroxyalkanoate growing R  (cytosol)
   Genes: PP_5004

24. Poly 3 hydroxyalkanoate polymerase
   R Hydroxyhexanoyl CoA + Medium chain length Polyhydroxyalkanoate growing R → C60 Medium chain length Polyhydroxyalkanoate + Coenzyme A  (cytosol)
   Genes: PP_5003 or PP_5005

25. Poly 3 hydroxyalkanoate depolymerase
   C60 Medium chain length Polyhydroxyalkanoate + Coenzyme A → R Hydroxyhexanoyl CoA + Medium chain length Polyhydroxyalkanoate growing R  (cytosol)
   Genes: PP_5004

26. 3R 3 Hydroxyacyl CoANADP oxidoreductase, EC 1.1.1.36
   3 Oxohexanoyl CoA + H + Nicotinamide adenine dinucleotide phosphate reduced ⇌ R Hydroxyhexanoyl CoA + Nicotinamide adenine dinucleotide phosphate  (cytosol)
   Genes: PP_1914

27. PHA plus
   C100 Medium chain length Polyhydroxyalkanoate + C120 Medium chain length Polyhydroxyalkanoate + C60 Medium chain length Polyhydroxyalkanoate + C80 Medium chain length Polyhydroxyalkanoate ⇌ Medium chain length Polyhydroxyalkanoate Total  (cytosol)

Genes: PP_1408, PP_5004, PP_5003, PP_5005, PP_1914